A KEGG organism pathway
Organism: Variovorax sp. PAMC28562 (Prokaryotes > Bacteria > Betaproteobacteria > Variovorax)
The steps and any description are KEGG's general ones. This genome's genes are matched to them by orthology.

[Reaction sequence 1]
1) D-Glucose 1-phosphate => dTDP-glucose. dTTP + D-Glucose 1-phosphate <=> Diphosphate + dTDP-glucose (R02328, EC 2.7.7.24). Catalysed by glucose-1-phosphate thymidylyltransferase: rfbA (H7F36_08355).
2) dTDP-glucose => dTDP-4-oxo-6-deoxy-D-glucose. dTDP-glucose <=> dTDP-4-oxo-6-deoxy-D-glucose + H2O (R06513, EC 4.2.1.46). Catalysed by dTDP-glucose 4,6-dehydratase: rfbB (H7F36_08345).
3) dTDP-4-oxo-6-deoxy-D-glucose <=> dTDP-4-dehydro-beta-L-rhamnose (R06514, EC 5.1.3.13). Catalysed by dTDP-4-dehydrorhamnose 3,5-epimerase: rfbC (H7F36_08365), rfbC (H7F36_08385).
4) dTDP-4-dehydro-beta-L-rhamnose => dTDP-L-rhamnose. dTDP-L-rhamnose + NADP+ <=> dTDP-4-dehydro-beta-L-rhamnose + NADPH + H+ (R02777, EC 1.1.1.133). Catalysed by dTDP-4-dehydrorhamnose reductase: rfbD (H7F36_08350).

Name of this pathway: Polyketide sugar unit biosynthesis - Variovorax sp. PAMC28562
KEGG pathway vax00523
Class: Metabolism > Metabolism of terpenoids and polyketides

[Modules complete in this genome]
- dTDP-L-Rha biosynthesis, Glc-1P => dTDP-L-Rha (M00793)
